One subsystem of fwgem Ectocarpus sp6 SP, a genome-scale metabolic model of Ectocarpus: 3 reactions and 3 genes.

- a tetrahydrofolate + ATP + formate -> an N10-formyltetrahydrofolate + ADP + phosphate in the cytosol. Formate:tetrahydrofolate ligase (ADP-forming), encoded by (Ecto_sp6_S_contig31_9456_1) or (Ecto_sp6_S_contig59_14439_1) or (Ecto_sp6_S_contig72_16372_1).
- a 5,10-methenyltetrahydrofolate + H2O <-> an N10-formyltetrahydrofolate + H+ in the cytosol. 5,10-Methenyltetrahydrofolate 5-hydrolase(decyclizing), encoded by (Ecto_sp6_S_contig31_9456_1) or (Ecto_sp6_S_contig59_14439_1) or (Ecto_sp6_S_contig72_16372_1).
- a 5,10-methylenetetrahydrofolate + NADP+ <-> a 5,10-methenyltetrahydrofolate + NADPH in the cytosol. 5,10-methylenetetrahydrofolate:NADP+ oxidoreductase, encoded by (Ecto_sp6_S_contig31_9456_1) or (Ecto_sp6_S_contig59_14439_1) or (Ecto_sp6_S_contig72_16372_1).

Subsystem: reductive acetyl coenzyme A pathway I (homoacetogenic bacteria)